1258.0 (lanl/friendlyNets): Ubiquinone and other terpenoid-quinone biosynthesis
Organism: Peptoniphilus asaccharolyticus
10 reactions.
The model file names no subsystems; reactions are grouped by the subsystem or pathway that their identifiers have in BiGG, VMH, KEGG or MetaCyc, so a group may be only a fragment of its pathway.

- Chorismate → 4-Hydroxybenzoate + Pyruvate in the cytosol. chorismate pyruvate-lyase (4-hydroxybenzoate-forming) (EC 4.1.3.40), no gene assigned.
- 4-Hydroxybenzoate + Farnesylfarnesylgeraniol → 3-Octaprenyl-4-hydroxybenzoate + PPi + H+ in the cytosol. all-trans-octaprenyl-diphosphate:4-hydroxybenzoate 3-octaprenyltransferase (EC 2.5.1.-, 2.5.1.39), no gene assigned.
- Chorismate → Isochorismate in the cytosol. Chorismate hydroxymutase (EC 5.4.4.2, 5.4.99.6), no gene assigned.
- 2-Oxoglutarate + H+ + Isochorismate → CO2 + 2-Succinyl-5-enolpyruvyl-6-hydroxy-3-cyclohexene-1-carboxylate in the cytosol. 2-succinyl-5-enolpyruvyl-6-hydroxy-3-cyclohexene-1-carboxylate synthase (EC 2.2.1.9), no gene assigned.
- 2-Succinyl-5-enolpyruvyl-6-hydroxy-3-cyclohexene-1-carboxylate → SHCHC + Pyruvate in the cytosol. 2-succinyl-6-hydroxy-2,4-cyclohexadiene-1-carboxylate synthase (EC 4.2.99.20), no gene assigned.
- SHCHC → H2O + Succinylbenzoate in the cytosol. (1R,6R)-6-hydroxy-2-succinylcyclohexa-2,4-diene-1-carboxylate hydrolyase (2-succinylbenzoate-forming) (EC 4.2.1.113), no gene assigned.
- Succinylbenzoate + ATP + CoA → PPi + AMP + H+ + Succinylbenzoyl-CoA in the cytosol. O-Succinylbenzoate:CoA ligase (AMP-forming) (EC 6.2.1.26), no gene assigned.
- 2-Octaprenyl-6-methoxyphenol + NADPH + O2 → H2O + NADP + H+ + 2-Octaprenyl-6-methoxy-1,4-benzoquinone in the cytosol. rxn03396 (EC 1.14.13.-), no gene assigned.
- 2-Octaprenyl-6-methoxy-1,4-benzoquinone + S-Adenosyl-L-methionine → S-Adenosyl-homocysteine + 2-Octaprenyl-3-methyl-6-methoxy-1,4-benzoquinone + H+ in the cytosol. rxn03397_c0 (EC 2.1.1.201), no gene assigned.
- NADPH + O2 + H+ + 2-Octaprenyl-3-methyl-6-methoxy-1,4-benzoquinone → 2-Octaprenyl-3-methyl-5-hydroxy-6-methoxy-1,4-benzoquinone + H2O + NADP in the cytosol. 2-Octaprenyl-3-methyl-6-methoxy-1,4-benzoquinone ,NADPH2:oxygen oxidoreductase (EC 1.14.13.-), no gene assigned.